Pyruvate metabolism in Hespellia stercorisuis
Subsystem of 180311.0 (lanl/friendlyNets), a genome-scale metabolic model of Hespellia stercorisuis. It holds 8 reactions and 9 genes.
The model file names no subsystems; reactions are grouped by the subsystem or pathway that their identifiers have in BiGG, VMH, KEGG or MetaCyc, so a group may be only a fragment of its pathway.

1. oxaloacetate carboxy-lyase (pyruvate-forming), EC 1.1.1.38, 1.1.1.40, 4.1.1.112
   Oxaloacetate + H+ → CO2 + Pyruvate  (cytosol)
   Genes: SHJ22152.1 or SHJ22185.1

2. (R)-Lactate:NAD+ oxidoreductase, EC 1.1.1.28
   D-Lactate + NAD ⇌ NADH + Pyruvate + H+  (cytosol)
   Genes: SHJ35647.1

3. ATP:pyruvate,phosphate phosphotransferase, EC 2.7.9.1
   ATP + Phosphate + Pyruvate → PPi + AMP + Phosphoenolpyruvate + 2 H+  (cytosol)
   Genes: SHJ60636.1

4. Acetyl phosphate phosphohydrolase, EC 3.6.1.7
   H2O + Acetylphosphate → Phosphate + Acetate + H+  (cytosol)
   Genes: SHK05008.1

5. (S)-Malate:NADP+ oxidoreductase(oxaloacetate-decarboxylating), EC 1.1.1.40
   NADP + L-Malate → NADPH + CO2 + Pyruvate  (cytosol)
   Genes: SHJ33602.1

6. (R)-S-Lactoylglutathione hydrolase, EC 3.1.2.6
   (R)-S-Lactoylglutathione + H2O → GSH + H+ + D-Lactate  (cytosol)
   Genes: SHJ34403.1

7. (R)-S-Lactoylglutathione methylglyoxal-lyase (isomerizing), EC 4.4.1.5
   (R)-S-Lactoylglutathione ⇌ GSH + 2-Oxopropanal  (cytosol)
   Genes: SHJ82317.1

8. Acetyl-CoA:formate C-acetyltransferase, EC 2.3.1.54
   Acetyl-CoA + Formate → CoA + Pyruvate  (cytosol)
   Genes: SHJ82493.1